Peptide metabolism in Myroides odoratimimus CIP 101113
Subsystem of AGORA2 Myroides odoratimimus CIP 101113, a genome-scale metabolic model of Myroides odoratimimus CIP 101113, version 2.01. It holds 18 reactions and 3 genes.
Reactions are grouped by the subsystem they have in other AGORA2 strains.

reaction | equation | compartment | EC | gene rule | PMID
ALAASP1c: Hydrolysis of L-alanyl-L-aspartate | L-alanyl-L-aspartate + H2O <=> L-alanine + L-aspartate | cytoplasm | 3.4.11.23 | HMPREF9715_RS02655 or HMPREF9715_RS17720 or HMPREF9715_RS07890 | -
ALAGLN1c: Hydrolysis of L-alanyl-L-glutamine | L-alanyl-L-glutamine + H2O <=> L-alanine + L-glutamine | cytoplasm | 3.4.11.23 | HMPREF9715_RS02655 or HMPREF9715_RS17720 or HMPREF9715_RS07890 | -
ALAGLU1c: Hydrolysis of L-alanyl-L-glutamate | L-alanyl-L-glutamate + H2O <=> L-alanine + L-glutamate | cytoplasm | 3.4.11.23 | HMPREF9715_RS02655 or HMPREF9715_RS17720 or HMPREF9715_RS07890 | -
ALAGLY1c: Hydrolysis of L-alanylglycine | L-alanylglycine + H2O <=> L-alanine + Glycine | cytoplasm | 3.4.11.23 | HMPREF9715_RS02655 or HMPREF9715_RS17720 or HMPREF9715_RS07890 | -
ALAHIS1c: Hydrolysis of L-alanyl-L-histidine | L-alanyl-L-histidine + H2O <=> L-alanine + L-histidine | cytoplasm | 3.4.11.23 | HMPREF9715_RS02655 or HMPREF9715_RS17720 or HMPREF9715_RS07890 | -
ALALEU1c: Hydrolysis of L-alanyl-L-leucine | L-alanyl-L-leucine + H2O <=> L-alanine + L-leucine | cytoplasm | 3.4.11.23 | HMPREF9715_RS02655 or HMPREF9715_RS17720 or HMPREF9715_RS07890 | -
ALATHR1c: Hydrolysis of L-alanyl-L-threonine | L-alanyl-L-threonine + H2O <=> L-alanine + L-threonine | cytoplasm | 3.4.11.23 | HMPREF9715_RS02655 or HMPREF9715_RS17720 or HMPREF9715_RS07890 | -
METALA1c: Hydrolysis of L-methionyl-L-alanine | H2O + L-methionyl-L-alanine <=> L-alanine + L-methionine | cytoplasm | 3.4.11.23 | HMPREF9715_RS02655 or HMPREF9715_RS17720 or HMPREF9715_RS07890 | -
GLYMET1c: Hydrolysis of Glycyl-L-methionine | Glycyl-L-methionine + H2O <=> Glycine + L-methionine | cytoplasm | 3.4.11.23 | HMPREF9715_RS02655 or HMPREF9715_RS17720 or HMPREF9715_RS07890 | -
GLYASN1c: Hydrolysis of Glycyl-L-asparagine | Glycyl-L-asparagine + H2O <=> L-asparagine + Glycine | cytoplasm | 3.4.11.23 | HMPREF9715_RS02655 or HMPREF9715_RS17720 or HMPREF9715_RS07890 | -
GLYASP1c: Hydrolysis of Glycyl-L-aspartate | Glycyl-L-aspartate + H2O <=> L-aspartate + Glycine | cytoplasm | 3.4.11.23 | HMPREF9715_RS02655 or HMPREF9715_RS17720 or HMPREF9715_RS07890 | -
GLYGLN1c: Hydrolysis of Glycyl-L-glutamine | Glycyl-L-glutamine + H2O <=> L-glutamine + Glycine | cytoplasm | 3.4.11.23 | HMPREF9715_RS02655 or HMPREF9715_RS17720 or HMPREF9715_RS07890 | -
GLYGLU1c: Hydrolysis of Glycyl-L-glutamate | Glycyl-L-glutamate + H2O <=> L-glutamate + Glycine | cytoplasm | 3.4.11.23 | HMPREF9715_RS02655 or HMPREF9715_RS17720 or HMPREF9715_RS07890 | -
GLYLEUHYDROc: Hydrolysis of Glycylleucine | Glycylleucine + H2O <=> Glycine + L-leucine | cytoplasm | 3.4.11.2 | HMPREF9715_RS02655 or HMPREF9715_RS17720 or HMPREF9715_RS07890 | -
GLYPHEHYc: Hydrolysis of Glycylphenylalanine | Glycylphenylalanine + H2O <=> Glycine + L-phenylalanine | cytoplasm | 3.4.11.2 | HMPREF9715_RS02655 or HMPREF9715_RS17720 or HMPREF9715_RS07890 | -
GLYPROPRO1c: Hydrolysis of Prolylglycine | Glycylproline + H2O <=> Glycine + L-proline | cytoplasm | 3.4.13.18 | HMPREF9715_RS02655 or HMPREF9715_RS17720 or HMPREF9715_RS07890 | -
GLYTYR1c: Hydrolysis of Glycyl-L-tyrosine | Glycyl-L-tyrosine + H2O <=> Glycine + L-tyrosine | cytoplasm | 3.4.11.23 | HMPREF9715_RS02655 or HMPREF9715_RS17720 or HMPREF9715_RS07890 | -
AMPTASEGC: Gly-Cys aminopeptidase | Gly-Cys + H2O => L-cysteine + Glycine | cytoplasm | - | HMPREF9715_RS02655 or HMPREF9715_RS17720 or HMPREF9715_RS07890 | -

Genes: HMPREF9715_RS02655, HMPREF9715_RS17720, HMPREF9715_RS07890